Glycolysis / Gluconeogenesis in Aphanizomenon flos-aquae
Subsystem of 1176.0 (lanl/friendlyNets), a genome-scale metabolic model of Aphanizomenon flos-aquae. It holds 14 reactions and 21 genes.
The model file names no subsystems; reactions are grouped by the subsystem or pathway that their identifiers have in BiGG, VMH, KEGG or MetaCyc, so a group may be only a fragment of its pathway.

1. ATP:pyruvate 2-O-phosphotransferase, EC 2.7.1.40
   ATP + Pyruvate => Phosphoenolpyruvate + ADP + H+  (cytosol)
   Genes: MBD2280616.1 or MBD2279641.1

2. 2-phospho-D-glycerate hydro-lyase (phosphoenolpyruvate-forming), EC 4.2.1.11
   2-Phospho-D-glycerate <=> H2O + Phosphoenolpyruvate  (cytosol)
   Genes: MBD2279311.1

3. Acetaldehyde:NAD+ oxidoreductase, EC 1.2.1.3, 1.2.1.5
   Acetaldehyde + H2O + NAD => NADH + Acetate + 2 H+  (cytosol)
   Genes: MBD2280800.1 or MBD2277853.1

4. Acetate:CoA ligase (ADP-forming), EC 6.2.1.13
   Acetate + ATP + CoA => ADP + Phosphate + Acetyl-CoA  (cytosol)
   Genes: MBD2280676.1

5. acetyl-CoA:enzyme N6-(dihydrolipoyl)lysine S-acetyltransferase, EC 2.3.1.12
   Dihydrolipoamide + Acetyl-CoA <=> CoA + S-Acetyldihydrolipoamide  (cytosol)
   Genes: MBD2279732.1

6. 2-(alpha-Hydroxyethyl)thiamine diphosphate:lipoamide, EC 1.2.4.1
   Lipoamide + 2-Hydroxyethyl-ThPP <=> TPP + S-Acetyldihydrolipoamide  (cytosol)
   Genes: MBD2281346.1 and MBD2279450.1

7. pyruvate:thiamin diphosphate acetaldehydetransferase (decarboxylating), EC 1.2.4.1, 2.2.1.6, 4.1.1.1
   Pyruvate + TPP + H+ => CO2 + 2-Hydroxyethyl-ThPP  (cytosol)
   Genes: (MBD2277241.1 and MBD2277441.1) or (MBD2281346.1 and MBD2279450.1)

8. Acetaldehyde:NADP+ oxidoreductase, EC 1.2.1.3, 1.2.1.4, 1.2.1.5
   H2O + NADP + Acetaldehyde <=> NADPH + Acetate + 2 H+  (cytosol)
   Genes: MBD2277182.1

9. beta-D-Glucose 6-phosphate ketol-isomerase, EC 5.3.1.9
   beta-D-Glucose 6-phosphate <=> D-fructose-6-phosphate  (cytosol)
   Genes: MBD2280840.1 or MBD2280091.1

10. 2-Phospho-D-glycerate 2,3-phosphomutase, EC 5.4.2.1, 5.4.2.11, 5.4.2.12
   2-Phospho-D-glycerate <=> 3-Phosphoglycerate  (cytosol)
   Genes: MBD2281507.1 or MBD2281059.1

11. ATP:3-phospho-D-glycerate 1-phosphotransferase, EC 2.7.2.3
   3-Phosphoglycerate + ATP <=> ADP + 1,3-Bisphospho-D-glycerate  (cytosol)
   Genes: MBD2281380.1

12. D-Glyceraldehyde-3-phosphate:NAD+ oxidoreductase(phosphorylating), EC 1.2.1.12, 1.2.1.59
   NAD + Phosphate + Glyceraldehyde3-phosphate <=> 1,3-Bisphospho-D-glycerate + NADH + H+  (cytosol)
   Genes: MBD2280617.1 or MBD2281095.1 or MBD2277298.1

13. D-Glyceraldehyde-3-phosphate:NADP+ oxidoreductase(phosphorylating), EC 1.2.1.13, 1.2.1.59
   NADPH + H+ + 1,3-Bisphospho-D-glycerate => NADP + Phosphate + Glyceraldehyde3-phosphate  (cytosol)
   Genes: MBD2277298.1

14. D-glyceraldehyde-3-phosphate aldose-ketose-isomerase, EC 5.3.1.1
   Glyceraldehyde3-phosphate <=> Glycerone-phosphate  (cytosol)
   Genes: MBD2277745.1

Genes: MBD2281346.1, MBD2279450.1, MBD2280676.1, MBD2280616.1, MBD2279641.1, MBD2280617.1, MBD2281095.1, MBD2277298.1, MBD2280800.1, MBD2277853.1, MBD2280840.1, MBD2280091.1, MBD2277745.1, MBD2279732.1, MBD2281380.1, MBD2281507.1, MBD2281059.1, MBD2277241.1, MBD2277441.1, MBD2279311.1, MBD2277182.1